Cardiolipin Biosynthesis CL(i-14:0/17:0/i-24:0/i-24:0) (SMP0691306)

Organism: Rattus norvegicus
Category: Metabolite Pathway / Metabolic
Propagated by homology from SMP0237590

Description
Cardiolipin (CL) is an important component of the inner mitochondrial membrane where it constitutes about 20% of the total lipid composition. It is essential for the optimal function of numerous enzymes that are involved in mitochondrial energy metabolism (Wikipedia). Cardiolipin biosynthesis occurs mainly in the mitochondria, but there also exists an alternative synthesis route for CDP-diacylglycerol that takes place in the endoplasmic reticulum. This second route may supplement this pathway. All membrane-localized enzymes are coloured dark green in the image. First, dihydroxyacetone phosphate (or glycerone phosphate) from glycolysis is used by the cytosolic enzyme glycerol-3-phosphate dehydrogenase [NAD(+)] to synthesize sn-glycerol 3-phosphate. Second, the mitochondrial outer membrane enzyme glycerol-3-phosphate acyltransferase esterifies an acyl-group to the sn-1 position of sn-glycerol 3-phosphate to form 1-acyl-sn-glycerol 3-phosphate (lysophosphatidic acid or LPA). Third, the enzyme 1-acyl-sn-glycerol-3-phosphate acyltransferase converts LPA into phosphatidic acid (PA or 1,2-diacyl-sn-glycerol 3-phosphate) by esterifying an acyl-group to the sn-2 position of the glycerol backbone. PA is then transferred to the inner mitochondrial membrane to continue cardiolipin synthesis. Fourth, magnesium-dependent phosphatidate cytidylyltransferase catalyzes the conversion of PA into CDP-diacylglycerol. Fifth, CDP-diacylglycerol--glycerol-3-phosphate 3-phosphatidyltransferase synthesizes phosphatidylglycerophosphate (PGP). Sixth, phosphatidylglycerophosphatase and protein-tyrosine phosphatase dephosphorylates PGP to form phosphatidylglycerol (PG). Last, cardiolipin synthase catalyzes the synthesis of cardiolipin by transferring a phosphatidyl group from a second CDP-diacylglycerol to PG. It requires a divalent metal cation cofactor.

References
PMID 15057822, PMID 22673903, PMID 15489334, PMID 15632090